Glutathione metabolism in Helicobacter bizzozeronii (strain CIII-1)
Subsystem of Path2Models BMID000000141077, a genome-scale metabolic model of Helicobacter bizzozeronii (strain CIII-1). It holds 10 reactions and 5 genes.
The model assigns no subsystems; reactions are grouped by the KEGG pathway of their KEGG reaction, so a group may be only a fragment of its pathway. Arrows are two-way because the pipeline did not curate directions.

1. D-glucose-6-phosphate:NADP+ 1-oxidoreductase (MNXR2456_i), EC 1.1.1.49
   H(+) + 6-O-phosphono-D-glucono-1,5-lactone + NADPH <=> NADP(+) + beta-D-glucose 6-phosphate(2-)  (intracellular)
   Genes: HBZC1_13370

2. Isocitrate:NADP+ oxidoreductase (decarboxylating) (MNXR31729_i), EC 1.1.1.42
   CO(2) + 2-oxoglutarate + NADPH <=> NADP(+) + isocitrate(3-)  (intracellular)
   Genes: HBZC1_05610

3. S-adenosylmethioninamine:spermidine 3-aminopropyltransferase (MNXR4895_i), EC 2.5.1.16, 2.5.1.22
   H(+) + 5'-S-methyl-5'-thioadenosine + spermine(4+) <=> spermidine(3+) + S-adenosylmethioninaminium  (intracellular)
   Genes: HBZC1_08070

4. S-adenosylmethioninamine:putrescine 3-aminopropyltransferase (MNXR4892_i), EC 2.5.1.16
   H(+) + spermidine(3+) + 5'-S-methyl-5'-thioadenosine <=> putrescine + S-adenosylmethioninaminium  (intracellular)
   Genes: HBZC1_08070

5. S-adenosylmethioninamine:cadaverine 3-aminopropyltransferase (MNXR60752_i), EC 2.5.1.16
   H(+) + 5'-S-methyl-5'-thioadenosine + aminopropylcadaverine <=> S-adenosylmethioninaminium + cadaverine  (intracellular)
   Genes: HBZC1_08070

6. (5-Glutamyl)-peptide:amino-acid 5-glutamyltransferase (MNXR48635_i), EC 2.3.2.2
   H2O + R-S-Glutathione <=> H(+) + R-S-Cysteinylglycine + L-glutamate  (intracellular)
   Genes: HBZC1_08080

7. R04951 (MNXR15854_i), EC 3.4.11.1, 3.4.11.2, 3.4.11.23, 3.4.13.-
   H2O + R-S-Cysteinylglycine <=> S-alkyl-L-cysteine + glycine  (intracellular)
   Genes: HBZC1_03360

8. L-cysteinylglycine dipeptidase (MNXR718_i), EC 3.4.11.1, 3.4.11.2, 3.4.11.23, 3.4.13.-, 3.4.13.18, 3.4.13.3
   H2O + L-cysteinylglycine <=> glycine + L-cysteine zwitterion  (intracellular)
   Genes: HBZC1_03360

9. glutathione gamma-glutamylaminopeptidase (MNXR31648_i), EC 2.3.2.2, 3.4.11.4, 3.4.19.13
   H2O + glutathione <=> L-cysteinylglycine + L-glutamate  (intracellular)
   Genes: HBZC1_08080

10. glutathione:L-amino-acid 5-glutamyltransferase (MNXR54737_i), EC 2.3.2.2
   H(+) + an L-amino acid + glutathione <=> 5-L-glutamyl amino acid + L-cysteinylglycine  (intracellular)
   Genes: HBZC1_08080